Cardiolipin Biosynthesis CL(14:0/20:3(11Z,14Z,17Z)/22:5(7Z,10Z,13Z,16Z,19Z)/20:4(5Z,8Z,11Z,14Z)) (SMP0276423)

Organism: Mus musculus
Category: Metabolite Pathway / Metabolic

Description:
Cardiolipin (CL) is an important component of the inner mitochondrial membrane where it constitutes about 20% of the total lipid composition. It is essential for the optimal function of numerous enzymes that are involved in mitochondrial energy metabolism (Wikipedia). Cardiolipin biosynthesis occurs mainly in the mitochondria, but there also exists an alternative synthesis route for CDP-diacylglycerol that takes place in the endoplasmic reticulum. This second route may supplement this pathway. All membrane-localized enzymes are coloured dark green in the image. First, dihydroxyacetone phosphate (or glycerone phosphate) from glycolysis is used by the cytosolic enzyme glycerol-3-phosphate dehydrogenase [NAD(+)] to synthesize sn-glycerol 3-phosphate. Second, the mitochondrial outer membrane enzyme glycerol-3-phosphate acyltransferase esterifies an acyl-group to the sn-1 position of sn-glycerol 3-phosphate to form 1-acyl-sn-glycerol 3-phosphate (lysophosphatidic acid or LPA). Third, the enzyme 1-acyl-sn-glycerol-3-phosphate acyltransferase converts LPA into phosphatidic acid (PA or 1,2-diacyl-sn-glycerol 3-phosphate) by esterifying an acyl-group to the sn-2 position of the glycerol backbone. PA is then transferred to the inner mitochondrial membrane to continue cardiolipin synthesis. Fourth, magnesium-dependent phosphatidate cytidylyltransferase catalyzes the conversion of PA into CDP-diacylglycerol. Fifth, CDP-diacylglycerol--glycerol-3-phosphate 3-phosphatidyltransferase synthesizes phosphatidylglycerophosphate (PGP). Sixth, phosphatidylglycerophosphatase and protein-tyrosine phosphatase dephosphorylates PGP to form phosphatidylglycerol (PG). Last, cardiolipin synthase catalyzes the synthesis of cardiolipin by transferring a phosphatidyl group from a second CDP-diacylglycerol to PG. It requires a divalent metal cation cofactor.

Proteins:
Glycerol-3-phosphate dehydrogenase [NAD(+)], cytoplasmic (Gpd1, P13707); Glycerol-3-phosphate dehydrogenase [NAD(+)], cytoplasmic (Gpd1, Q5DTS5); 1-Acyl-sn-glycerol-3-phosphate acyltransferase epsilon (Agpat5, Q9D1E8); 1-acyl-sn-glycerol-3-phosphate acyltransferase epsilon (Agpat5, Q8CGN6); Phosphatidate cytidylyltransferase 2 (Cds2, Q99L43); Phosphatidate cytidylyltransferase 2 (Cds2, Q6NSU1); CDP-diacylglycerol--glycerol-3-phosphate 3-phosphatidyltransferase, mitochondrial (Pgs1, Q8BHF7); CDP-diacylglycerol--glycerol-3-phosphate 3-phosphatidyltransferase, mitochondrial (Pgs1, Q8R4R7); Phosphatidylglycerophosphatase and protein-tyrosine phosphatase 1 (Ptpmt1, Q66GT5); Phosphatidylglycerophosphatase and protein-tyrosine phosphatase 1 (Ptpmt1, Q9D622); Glycerol-3-phosphate acyltransferase; Cardiolipin synthase

Genes in the diagram:
Gpam, Crls1

Metabolites:
CDP-DG(22:5(7Z,10Z,13Z,16Z,19Z)/20:4(5Z,8Z,11Z,14Z)); Coenzyme A; Cytidine monophosphate; Cytidine triphosphate; Dihydroxyacetone phosphate; Eicosatrienoyl-CoA; Glycerol 3-phosphate; Hydrogen Ion; LysoPA(14:0/0:0); NAD; NADH; PG(16:0/16:0); Phosphate; Pyrophosphate; Tetradecanoyl-CoA ; Water

Reactions among these elements:
1. Dihydroxyacetone phosphate + NADH => Glycerol 3-phosphate + NAD; enzyme: Glycerol-3-phosphate dehydrogenase [NAD(+)], cytoplasmic (Gpd1)
2. Tetradecanoyl-CoA  + Glycerol 3-phosphate => Coenzyme A + LysoPA(14:0/0:0); enzyme: Glycerol-3-phosphate acyltransferase (Gpam), glycerol-3-phosphate acyltransferase

References:
PMID 3027100, PMID 3755721, PMID 3015943, PMID 1721057, PMID 16682971, PMID 16141072